Terpenoid backbone biosynthesis in Desulfovibrio piger
Subsystem of KBase model GCF_900116045.1, a genome-scale metabolic model of Desulfovibrio piger. It holds 12 reactions and 5 genes.
The model file names no subsystems; reactions are grouped by the subsystem or pathway that their identifiers have in BiGG, VMH, KEGG or MetaCyc, so a group may be only a fragment of its pathway.

1. dimethyallyl diphosphate:NADP+ oxidoreductase, EC 1.17.1.2
   NADPH + H+ + 1-Hydroxy-2-methyl-2-butenyl 4-diphosphate => H2O + NADP + DMAPP  (cytosol)
   Genes: DESPIGER_RS10125

2. Dimethylallyl-diphosphate:isopentenyl-diphosphate, EC 2.5.1.1
   Isopentenyldiphosphate + DMAPP => PPi + H+ + Geranyldiphosphate  (cytosol)
   Genes: DESPIGER_RS02640

3. Geranyl-diphosphate:isopentenyl-diphosphate geranyltrans-transferase, EC 2.5.1.10
   Isopentenyldiphosphate + Geranyldiphosphate => PPi + H+ + Farnesyldiphosphate  (cytosol)
   Genes: DESPIGER_RS02640

4. Undecaprenyl diphosphate synthase, EC 2.5.1.31
   8 Isopentenyldiphosphate + Farnesyldiphosphate <=> 8 PPi + 8 H+ + Bactoprenyl diphosphate  (cytosol)
   Genes: DESPIGER_RS10625

5. (2E,6E)-farnesyl-diphosphate:isopentenyl-diphosphate farnesyltranstransferase (adding 3 isopentenyl units), EC 2.5.1.83
   3 Isopentenyldiphosphate + Farnesyldiphosphate => 3 PPi + 3 H+ + all-trans-Hexaprenyl diphosphate  (cytosol)

6. 1-Deoxy-D-xylulose-5-phosphate isomeroreductase, EC 1.1.1.267
   NADP + 2-C-methyl-D-erythritol4-phosphate <=> NADPH + H+ + 1-deoxy-D-xylulose5-phosphate  (cytosol)
   Genes: DESPIGER_RS10635

7. 1-hydroxy-2-methyl-2-(E)-butenyl 4-diphosphate reductase (dmpp), EC 1.17.1.2
   NADH + H+ + 1-Hydroxy-2-methyl-2-butenyl 4-diphosphate => H2O + NAD + DMAPP  (cytosol)
   Genes: DESPIGER_RS10125

8. isopentenyl-diphosphate:NAD+ oxidoreductase, EC 1.17.1.2
   NADH + H+ + 1-Hydroxy-2-methyl-2-butenyl 4-diphosphate => H2O + NAD + Isopentenyldiphosphate  (cytosol)
   Genes: DESPIGER_RS10125

9. isopentenyl-diphosphate:NAD(P)+ oxidoreductase, EC 1.17.1.2
   NADPH + H+ + 1-Hydroxy-2-methyl-2-butenyl 4-diphosphate => H2O + NADP + Isopentenyldiphosphate  (cytosol)
   Genes: DESPIGER_RS10125

10. CTP: 2-C-Methyl-D-erythritol 4-phosphate cytidylyltransferase, EC 2.7.7.60
   CTP + 2-C-methyl-D-erythritol4-phosphate => PPi + 4--cytidine5-diphospho-2-C-methyl-D-erythritol  (cytosol)

11. ATP:4-(Cytidine 5'-diphospho)-2-C-methyl-D-erythritol 2-phosphotransferase, EC 2.7.1.148
   ATP + 4--cytidine5-diphospho-2-C-methyl-D-erythritol <=> ADP + H+ + 2-phospho-4--cytidine5-diphospho-2-C-methyl-D-erythritol  (cytosol)
   Genes: DESPIGER_RS02955

12. 2-Phospho-4-(cytidine 5'-diphospho)-2-C-methyl-D-erythritol CMP-lyase (cyclizing), EC 4.6.1.12
   2-phospho-4--cytidine5-diphospho-2-C-methyl-D-erythritol => CMP + 2-C-methyl-D-erythritol2-4-cyclodiphosphate  (cytosol)